Lysine degradation in Acaryochloris marina MBIC11017
Subsystem of KBase model GCF_000018105.1, a genome-scale metabolic model of Acaryochloris marina MBIC11017. It holds 5 reactions and 6 genes.
The model file names no subsystems; reactions are grouped by the subsystem or pathway that their identifiers have in BiGG, VMH, KEGG or MetaCyc, so a group may be only a fragment of its pathway.

- L-Lysine + H+ -> CO2 + Cadaverine in the cytosol. L-lysine carboxy-lyase (cadaverine-forming) (EC 4.1.1.18), encoded by AM1_RS11905. KEGG R00462.
- 2-Oxo-6-aminocaproate -> H2O + H+ + delta1-Piperideine-2-carboxylate in the cytosol. 6-Amino-2-oxohexanoate cyclation, no gene assigned. KEGG R04175.
- L-Lysine <-> L-beta-Lysine in the cytosol. L-Lysine 2,3-aminomutase (EC 5.4.3.2), encoded by AM1_RS11730. KEGG R00461.
- NADH + H+ + Crotonyl-CoA -> NAD + Butyryl-CoA in the cytosol. Butanoyl-CoA:(acceptor) 2,3-oxidoreductase (EC 1.3.1.44, 1.3.8.1), encoded by AM1_RS30645 and AM1_RS09630. KEGG R01171.
- H2O + NAD + Saccharopine <-> NADH + L-Glutamate + H+ + 2-Aminoadipate 6-semialdehyde in the cytosol. N6-(L-1,3-Dicarboxypropyl)-L-lysine:NAD+ oxidoreductase (EC 1.5.1.9), encoded by AM1_RS23635 and AM1_RS27580. KEGG R02313.